A KEGG organism pathway
Organism: Helicobacter pylori OK310 (Prokaryotes > Bacteria > Campylobacterota > Helicobacter)
Derived from the reference map by orthology, which does not show that the pathway is active here.

[Reactions]
3-Hydroxyanthranilate => Cinnavalininate. 2 3-Hydroxyanthranilate + 4 Oxygen <=> Cinnavalininate + 2 Superoxide + 2 Hydrogen peroxide + 2 H+ (R02670, EC 1.11.1.6). Catalysed by catalase: HPOK310_0467, katA (HPOK310_0474).
(Indol-3-yl)acetamide => Indole-3-acetate. (Indol-3-yl)acetamide + H2O <=> Indole-3-acetate + Ammonia (R03096, EC 3.5.1.4). Catalysed by amidase: amiE (HPOK310_0300).
Acetoacetyl-CoA => Acetyl-CoA. 2 Acetyl-CoA <=> CoA + Acetoacetyl-CoA (R00238, EC 2.3.1.9). Catalysed by acetyl-CoA C-acetyltransferase: thl (HPOK310_0680).

The pathway described above: Tryptophan metabolism - Helicobacter pylori OK310
KEGG pathway hpyl00380
Class: Metabolism > Amino acid metabolism
